modelS_change_2_remove_GLUN_reaction_120917 (tjasakumelj/gem_sco): Glycine, serine, alanine, and threonine metabolism
Organism: Streptomyces coelicolor A3(2)
3 reactions and 4 genes.
The model file names no subsystems; reactions are grouped by the subsystem or pathway that their identifiers have in BiGG, VMH, KEGG or MetaCyc, so a group may be only a fragment of its pathway.

reaction | equation | compartment | EC | gene rule | PMID
glycine hydroxymethyltransferase | 5,6,7,8-Tetrahydrofolate + L-Serine → H2O + Glycine + 5,10-Methylenetetrahydrofolate | cytoplasm | - | SCO4837 or SCO5470 or SCO5364 | -
L-allo-Threonine Aldolase | L-Allo-threonine → Acetaldehyde + Glycine | cytoplasm | - | SCO1087 or SCO4837 or SCO5470 or SCO5364 | -
Threonine aldolase | L-Threonine → Acetaldehyde + Glycine | cytoplasm | - | SCO1087 or SCO4837 or SCO5470 or SCO5364 | -